# Carbon metabolism - Cronobacter muytjensii
KEGG pathway cmw01200
Organism: Cronobacter muytjensii (Prokaryotes > Bacteria > Enterobacteria > Cronobacter)
Genes are placed on KEGG's reference pathway by orthology. The organism may not use every step.
Class: Pathway map

Carbon metabolism is the most basic aspect of life. This map presents an overall view of central carbon metabolism, where the number of carbons is shown for each compound denoted by a circle, excluding a cofactor (CoA, CoM, THF, or THMPT) that is replaced by an asterisk. The map contains carbon utilization pathways of glycolysis (map00010), pentose phosphate pathway (map00030), and citrate cycle (map00020), and six known carbon fixation pathways (map00710 and map00720) as well as some pathways of methane metabolism (map00680). The six carbon fixation pathways are: (1) reductive pentose phosphate cycle (Calvin cycle) in plants and cyanobacteria that perform oxygenic photosynthesis, (2) reductive citrate cycle in photosynthetic green sulfur bacteria and some chemolithoautotrophs, (3) 3-hydroxypropionate bi-cycle in photosynthetic green nonsulfur bacteria, two variants of 4-hydroxybutyrate pathways in Crenarchaeota called (4) hydroxypropionate-hydroxybutyrate cycle and (5) dicarboxylate-hydroxybutyrate cycle, and (6) reductive acetyl-CoA pathway in methanogenic bacteria.

[Pentose phosphate pathway (Pentose phosphate cycle) (module M00004, complete in this genome)]
1. beta-D-Glucose 6-phosphate => D-Glucono-1,5-lactone 6-phosphate. beta-D-Glucose 6-phosphate + NADP+ <=> D-Glucono-1,5-lactone 6-phosphate + NADPH + H+ (R02736, EC 1.1.1.363, 1.1.1.49). Catalysed by glucose-6-phosphate 1-dehydrogenase: AFK63_06685. Alternatively: beta-D-Glucose 6-phosphate + NAD+ <=> D-Glucono-1,5-lactone 6-phosphate + NADH + H+ (R10907, EC 1.1.1.363). Catalysed by glucose-6-phosphate 1-dehydrogenase: AFK63_06685.
2. D-Glucono-1,5-lactone 6-phosphate => 6-Phospho-D-gluconate. D-Glucono-1,5-lactone 6-phosphate + H2O <=> 6-Phospho-D-gluconate (R02035, EC 3.1.1.31). Catalysed by 6-phosphogluconolactonase: AFK63_12360.
3. 6-Phospho-D-gluconate => D-Ribulose 5-phosphate. 6-Phospho-D-gluconate + NADP+ <=> D-Ribulose 5-phosphate + CO2 + NADPH + H+ (R01528, EC 1.1.1.44). Catalysed by 6-phosphogluconate dehydrogenase: AFK63_05515. Alternatively: 6-Phospho-D-gluconate + NAD+ <=> D-Ribulose 5-phosphate + CO2 + NADH + H+ (R10221, EC 1.1.1.343). Catalysed by 6-phosphogluconate dehydrogenase: AFK63_05515.
4. D-Ribulose 5-phosphate <=> D-Xylulose 5-phosphate (R01529, EC 5.1.3.1). Catalysed by ribulose-phosphate 3-epimerase: AFK63_00160.
5. From the product of step 3: D-Ribulose 5-phosphate <=> D-Ribose 5-phosphate. D-Ribose 5-phosphate <=> D-Ribulose 5-phosphate (R01056, EC 5.3.1.6). Catalysed by ribose 5-phosphate isomerase A: AFK63_02260.
6. D-Ribose 5-phosphate + D-Xylulose 5-phosphate <=> Sedoheptulose 7-phosphate + D-Glyceraldehyde 3-phosphate. Sedoheptulose 7-phosphate + D-Glyceraldehyde 3-phosphate <=> D-Ribose 5-phosphate + D-Xylulose 5-phosphate (R01641, EC 2.2.1.1). Catalysed by transketolase: AFK63_02215, AFK63_03870, AFK63_04275, AFK63_04280, AFK63_05960, AFK63_05965.
7. Sedoheptulose 7-phosphate + D-Glyceraldehyde 3-phosphate <=> D-Erythrose 4-phosphate + D-Fructose 6-phosphate (R08575, EC 2.2.1.2). Catalysed by transaldolase: AFK63_03875, AFK63_15330.
8. D-Erythrose 4-phosphate + D-Xylulose 5-phosphate <=> D-Fructose 6-phosphate + D-Glyceraldehyde 3-phosphate. D-Fructose 6-phosphate + D-Glyceraldehyde 3-phosphate <=> D-Erythrose 4-phosphate + D-Xylulose 5-phosphate (R01067, EC 2.2.1.1). Catalysed by transketolase: AFK63_02215, AFK63_03870, AFK63_04275, AFK63_04280, AFK63_05960, AFK63_05965.
9. D-Fructose 6-phosphate <=> alpha-D-Glucose 6-phosphate. alpha-D-Glucose 6-phosphate <=> D-Fructose 6-phosphate (R13199, EC 5.3.1.9). Catalysed by glucose-6-phosphate isomerase: pgi (AFK63_00700).
10. alpha-D-Glucose 6-phosphate <=> beta-D-Glucose 6-phosphate (R02739, EC 5.3.1.9). Catalysed by glucose-6-phosphate isomerase: pgi.

[Glycolysis (Embden-Meyerhof pathway), glucose => pyruvate (module M00001, complete in this genome)]
1. alpha-D-Glucose => alpha-D-Glucose 6-phosphate. ATP + alpha-D-Glucose <=> ADP + alpha-D-Glucose 6-phosphate (R01786, EC 2.7.1.2). Catalysed by glucokinase: glk (AFK63_04180).
2. alpha-D-Glucose 6-phosphate <=> D-Fructose 6-phosphate. Reaction R13199 (pgi), as in step 9 of module M00004.
3. D-Fructose 6-phosphate => D-Fructose 1,6-bisphosphate. ATP + D-Fructose 6-phosphate <=> ADP + D-Fructose 1,6-bisphosphate (R00756, EC 2.7.1.11). Catalysed by 6-phosphofructokinase 1: AFK63_19070; 6-phosphofructokinase 2: AFK63_10100.
4. D-Fructose 1,6-bisphosphate <=> Glycerone phosphate + D-Glyceraldehyde 3-phosphate (R01068, EC 4.1.2.13). Catalysed by fructose-bisphosphate aldolase, class II: AFK63_02235; fructose-bisphosphate aldolase, class I: AFK63_05265.
5. Glycerone phosphate <=> D-Glyceraldehyde 3-phosphate. D-Glyceraldehyde 3-phosphate <=> Glycerone phosphate (R01015, EC 5.3.1.1). Catalysed by triosephosphate isomerase (TIM): AFK63_17900.
6. D-Glyceraldehyde 3-phosphate <=> 3-Phospho-D-glyceroyl phosphate. D-Glyceraldehyde 3-phosphate + Orthophosphate + NAD+ <=> 3-Phospho-D-glyceroyl phosphate + NADH + H+ (R01061, EC 1.2.1.12). Catalysed by glyceraldehyde 3-phosphate dehydrogenase (phosphorylating): AFK63_10260, AFK63_14210.
7. 3-Phospho-D-glyceroyl phosphate <=> 3-Phospho-D-glycerate. ATP + 3-Phospho-D-glycerate <=> ADP + 3-Phospho-D-glyceroyl phosphate (R01512, EC 2.7.2.3). Catalysed by phosphoglycerate kinase: AFK63_02230.
8. 3-Phospho-D-glycerate <=> 2-Phospho-D-glycerate. 2-Phospho-D-glycerate <=> 3-Phospho-D-glycerate (R01518, EC 5.4.2.11, 5.4.2.12). Catalysed by 2,3-bisphosphoglycerate-dependent phosphoglycerate mutase: gpmA (AFK63_12415); 2,3-bisphosphoglycerate-independent phosphoglycerate mutase: AFK63_19015; 2,3-bisphosphoglycerate-dependent phosphoglycerate mutase: AFK63_15400.
9. 2-Phospho-D-glycerate <=> Phosphoenolpyruvate. 2-Phospho-D-glycerate <=> Phosphoenolpyruvate + H2O (R00658, EC 4.2.1.11). Catalysed by enolase 1/2/3: eno (AFK63_02735).
10. Phosphoenolpyruvate => Pyruvate. ATP + Pyruvate <=> ADP + Phosphoenolpyruvate (R00200, EC 2.7.1.40). Catalysed by pyruvate kinase: AFK63_06675, AFK63_09900.

[Citrate cycle (TCA cycle, Krebs cycle) (module M00009, complete in this genome)]
1. Acetyl-CoA + Oxaloacetate <=> Citrate. Citrate + CoA <=> Acetyl-CoA + H2O + Oxaloacetate (R00351, EC 2.3.3.1). Catalysed by citrate synthase: gltA (AFK63_12565).
2. Citrate => Isocitrate. Citrate <=> cis-Aconitate + H2O (R01325, EC 4.2.1.3). Catalysed by aconitate hydratase 2 / 2-methylisocitrate dehydratase: AFK63_14855; aconitate hydratase A / 2-methylisocitrate dehydratase: AFK63_07600. Then: Isocitrate <=> cis-Aconitate + H2O (R01900, EC 4.2.1.3). Catalysed by aconitate hydratase 2 / 2-methylisocitrate dehydratase: AFK63_14855; aconitate hydratase A / 2-methylisocitrate dehydratase: AFK63_07600. Alternatively: Citrate <=> Isocitrate (R01324, EC 4.2.1.3). Catalysed by aconitate hydratase 2 / 2-methylisocitrate dehydratase: AFK63_14855; aconitate hydratase A / 2-methylisocitrate dehydratase: AFK63_07600.
3. Isocitrate => 2-Oxoglutarate. Isocitrate + NADP+ <=> Oxalosuccinate + NADPH + H+ (R01899, EC 1.1.1.42). Catalysed by isocitrate dehydrogenase: AFK63_10710. Then: Oxalosuccinate <=> 2-Oxoglutarate + CO2 (R00268, EC 1.1.1.42). Catalysed by isocitrate dehydrogenase: AFK63_10710. Alternatively: Isocitrate + NADP+ <=> 2-Oxoglutarate + CO2 + NADPH + H+ (R00267, EC 1.1.1.42). Catalysed by isocitrate dehydrogenase: AFK63_10710.
4. 2-Oxoglutarate + Enzyme N6-(lipoyl)lysine => [Dihydrolipoyllysine-residue succinyltransferase] S-succinyldihydrolipoyllysine. 2-Oxoglutarate + Thiamin diphosphate <=> 3-Carboxy-1-hydroxypropyl-ThPP + CO2 (R00621, EC 1.2.4.2). Catalysed by 2-oxoglutarate dehydrogenase E1 component: AFK63_12540. Then: 3-Carboxy-1-hydroxypropyl-ThPP + Enzyme N6-(lipoyl)lysine <=> [Dihydrolipoyllysine-residue succinyltransferase] S-succinyldihydrolipoyllysine + Thiamin diphosphate (R03316, EC 1.2.4.2). Catalysed by 2-oxoglutarate dehydrogenase E1 component: AFK63_12540. Alternatively: 2-Oxoglutarate + Enzyme N6-(lipoyl)lysine <=> [Dihydrolipoyllysine-residue succinyltransferase] S-succinyldihydrolipoyllysine + CO2 (R01700, EC 1.2.4.2). Catalysed by 2-oxoglutarate dehydrogenase E1 component: AFK63_12540.
5. [Dihydrolipoyllysine-residue succinyltransferase] S-succinyldihydrolipoyllysine => Succinyl-CoA + Enzyme N6-(dihydrolipoyl)lysine. Succinyl-CoA + Enzyme N6-(dihydrolipoyl)lysine <=> CoA + [Dihydrolipoyllysine-residue succinyltransferase] S-succinyldihydrolipoyllysine (R02570, EC 2.3.1.61). Catalysed by 2-oxoglutarate dehydrogenase E2 component (dihydrolipoamide succinyltransferase): AFK63_12535.
6. Enzyme N6-(dihydrolipoyl)lysine => Enzyme N6-(lipoyl)lysine. Enzyme N6-(dihydrolipoyl)lysine + NAD+ <=> Enzyme N6-(lipoyl)lysine + NADH + H+ (R07618, EC 1.8.1.4). Catalysed by dihydrolipoyl dehydrogenase: AFK63_14860.
7. Succinyl-CoA <=> Succinate. ATP + Succinate + CoA <=> ADP + Orthophosphate + Succinyl-CoA (R00405, EC 6.2.1.5). Catalysed by succinyl-CoA synthetase alpha subunit: AFK63_12525; succinyl-CoA synthetase beta subunit: sucC (AFK63_12530).
8. Succinate <=> Fumarate. Quinone + Succinate <=> Hydroquinone + Fumarate (R02164, EC 1.3.5.1). Catalysed by succinate dehydrogenase flavoprotein subunit: sdhA (AFK63_12550); succinate dehydrogenase iron-sulfur subunit: sdhB (AFK63_12545); succinate dehydrogenase cytochrome b subunit: sdhC (AFK63_12560); succinate dehydrogenase membrane anchor subunit: sdhD (AFK63_12555); succinate dehydrogenase flavoprotein subunit: AFK63_01110; succinate dehydrogenase iron-sulfur subunit: AFK63_01105; succinate dehydrogenase subunit C: AFK63_01100; succinate dehydrogenase subunit D: AFK63_01095.
9. Fumarate <=> (S)-Malate. (S)-Malate <=> Fumarate + H2O (R01082, EC 4.2.1.2). Catalysed by fumarate hydratase, class I: AFK63_09390; fumarate hydratase, class II: fumC (AFK63_09385).
10. (S)-Malate => Oxaloacetate. (S)-Malate + NAD+ <=> Oxaloacetate + NADH + H+ (R00342, EC 1.1.1.37). Catalysed by malate dehydrogenase: AFK63_16635. Alternatively: (S)-Malate + Quinone <=> Oxaloacetate + Hydroquinone (R00361, EC 1.1.5.4). Catalysed by malate dehydrogenase (quinone): AFK63_17565.

[Glyoxylate cycle (module M00012, complete in this genome)]
1. Acetyl-CoA + Oxaloacetate <=> Citrate. Reaction R00351 (gltA), as in step 1 of module M00009.
2. Citrate => cis-Aconitate. Reaction R01325 (AFK63_14855, AFK63_07600), as in step 2 of module M00009.
3. cis-Aconitate => Isocitrate. Reaction R01900 (AFK63_14855, AFK63_07600), as in step 2 of module M00009.
4. Isocitrate => Glyoxylate. Isocitrate <=> Succinate + Glyoxylate (R00479, EC 4.1.3.1). Catalysed by isocitrate/methylisocitrate lyase: AFK63_00635.
5. Acetyl-CoA + Glyoxylate <=> (S)-Malate. (S)-Malate + CoA <=> Acetyl-CoA + H2O + Glyoxylate (R00472, EC 2.3.3.9). Catalysed by malate synthase: AFK63_00630.
6. (S)-Malate <=> Oxaloacetate. Reaction R00342 (AFK63_16635), as in step 10 of module M00009.

[Entner-Doudoroff pathway, glucose-6P => glyceraldehyde-3P + pyruvate (module M00008, complete in this genome)]
1. beta-D-Glucose 6-phosphate => D-Glucono-1,5-lactone 6-phosphate. Reaction R02736 (AFK63_06685), as in step 1 of module M00004.
2. D-Glucono-1,5-lactone 6-phosphate => 6-Phospho-D-gluconate. Reaction R02035 (AFK63_12360), as in step 2 of module M00004.
3. 6-Phospho-D-gluconate => 2-Dehydro-3-deoxy-6-phospho-D-gluconate. 6-Phospho-D-gluconate <=> 2-Dehydro-3-deoxy-6-phospho-D-gluconate + H2O (R02036, EC 4.2.1.12). Catalysed by phosphogluconate dehydratase: AFK63_06690.
4. 2-Dehydro-3-deoxy-6-phospho-D-gluconate <=> D-Glyceraldehyde 3-phosphate + Pyruvate (R05605, EC 4.1.2.14). Catalysed by 2-dehydro-3-deoxyphosphogluconate aldolase / (4S)-4-hydroxy-2-oxoglutarate aldolase: AFK63_06695.

[Glycine cleavage system (module M00621, complete in this genome)]
1. Glycine + Lipoylprotein <=> [Protein]-S8-aminomethyldihydrolipoyllysine + CO2 (R03425, EC 1.4.4.2). Catalysed by glycine cleavage system P protein (glycine dehydrogenase): AFK63_02310.
2. [Protein]-S8-aminomethyldihydrolipoyllysine + Tetrahydrofolate <=> Dihydrolipoylprotein + 5,10-Methylenetetrahydrofolate + Ammonia (R04125, EC 2.1.2.10). Catalysed by glycine cleavage system T protein (aminomethyltransferase): gcvT (AFK63_02300).
3. Dihydrolipoylprotein => Lipoylprotein. Dihydrolipoylprotein + NAD+ <=> Lipoylprotein + NADH + H+ (R03815, EC 1.8.1.4). Catalysed by dihydrolipoyl dehydrogenase: AFK63_14860.
4. From the substrate of step 2: Glycine + Tetrahydrofolate => Ammonia + 5,10-Methylenetetrahydrofolate. Glycine + Tetrahydrofolate + NAD+ <=> 5,10-Methylenetetrahydrofolate + Ammonia + CO2 + NADH + H+ (R01221, EC 1.4.1.27). Catalysed by glycine cleavage system P protein (glycine dehydrogenase): AFK63_02310; dihydrolipoyl dehydrogenase: AFK63_14860; glycine cleavage system T protein (aminomethyltransferase): gcvT; glycine cleavage system H protein: AFK63_02305.

[Serine biosynthesis, glycerate-3P => serine (module M00020, complete in this genome)]
1. 3-Phospho-D-glycerate => 3-Phosphonooxypyruvate. 3-Phospho-D-glycerate + NAD+ <=> 3-Phosphonooxypyruvate + NADH + H+ (R01513, EC 1.1.1.95). Catalysed by D-3-phosphoglycerate dehydrogenase / 2-oxoglutarate reductase: AFK63_02265.
2. 3-Phosphonooxypyruvate => O-Phospho-L-serine. O-Phospho-L-serine + 2-Oxoglutarate <=> 3-Phosphonooxypyruvate + L-Glutamate (R04173, EC 2.6.1.52). Catalysed by phosphoserine aminotransferase: AFK63_11650.
3. O-Phospho-L-serine => L-Serine. O-Phospho-L-serine + H2O <=> L-Serine + Orthophosphate (R00582, EC 3.1.3.3). Catalysed by phosphoserine phosphatase: serB (AFK63_15490).

[Pyruvate oxidation, pyruvate => acetyl-CoA (module M00307, complete in this genome)]
1. Pyruvate + Thiamin diphosphate => 2-(alpha-Hydroxyethyl)thiamine diphosphate. Pyruvate + Thiamin diphosphate <=> 2-(alpha-Hydroxyethyl)thiamine diphosphate + CO2 (R00014, EC 1.2.4.1). Catalysed by pyruvate dehydrogenase E1 component: aceE (AFK63_14870).
2. 2-(alpha-Hydroxyethyl)thiamine diphosphate + Enzyme N6-(lipoyl)lysine <=> [Dihydrolipoyllysine-residue acetyltransferase] S-acetyldihydrolipoyllysine + Thiamin diphosphate (R03270, EC 1.2.4.1). Catalysed by pyruvate dehydrogenase E1 component: aceE.
3. [Dihydrolipoyllysine-residue acetyltransferase] S-acetyldihydrolipoyllysine => Acetyl-CoA + Enzyme N6-(dihydrolipoyl)lysine. Acetyl-CoA + Enzyme N6-(dihydrolipoyl)lysine <=> CoA + [Dihydrolipoyllysine-residue acetyltransferase] S-acetyldihydrolipoyllysine (R02569, EC 2.3.1.12). Catalysed by pyruvate dehydrogenase E2 component (dihydrolipoyllysine-residue acetyltransferase): aceF (AFK63_14865).
  Alternative to steps 1-3: Pyruvate => Acetyl-CoA. Pyruvate + CoA + NAD+ <=> Acetyl-CoA + CO2 + NADH + H+ (R00209, EC 1.2.1.104). Catalysed by pyruvate dehydrogenase E1 component: aceE; dihydrolipoyl dehydrogenase: AFK63_14860; pyruvate dehydrogenase E2 component (dihydrolipoyllysine-residue acetyltransferase): aceF. Alternatively: 2 Reduced ferredoxin + Acetyl-CoA + CO2 + 2 H+ <=> 2 Oxidized ferredoxin + Pyruvate + CoA (R01196, EC 1.2.7.1). Catalysed by pyruvate-ferredoxin/flavodoxin oxidoreductase: AFK63_08185. Alternatively: Pyruvate + CoA + Oxidized flavodoxin <=> Acetyl-CoA + CO2 + Reduced flavodoxin (R10866, EC 1.2.8.1). Catalysed by pyruvate-ferredoxin/flavodoxin oxidoreductase: AFK63_08185.
4. Enzyme N6-(dihydrolipoyl)lysine => Enzyme N6-(lipoyl)lysine. Reaction R07618 (AFK63_14860), as in step 6 of module M00009.

[Cysteine biosynthesis, serine => cysteine (module M00021, complete in this genome)]
1. L-Serine => O-Acetyl-L-serine. L-Serine + Acetyl-CoA <=> O-Acetyl-L-serine + CoA (R00586, EC 2.3.1.30). Catalysed by serine O-acetyltransferase: cysE (AFK63_19040).
2. O-Acetyl-L-serine + Hydrogen sulfide => L-Cysteine. O-Acetyl-L-serine + Hydrogen sulfide <=> L-Cysteine + Acetate (R00897, EC 2.5.1.47). Catalysed by cysteine synthase: AFK63_04075.

[Phosphate acetyltransferase-acetate kinase pathway, acetyl-CoA => acetate (module M00579, complete in this genome)]
1. Acetyl-CoA <=> Acetyl phosphate. Acetyl-CoA + Orthophosphate <=> CoA + Acetyl phosphate (R00230, EC 2.3.1.8). Catalysed by phosphate acetyltransferase: AFK63_04565.
2. Acetyl phosphate <=> Acetate. ATP + Acetate <=> ADP + Acetyl phosphate (R00315, EC 2.7.2.1). Catalysed by acetate kinase: AFK63_04570.

[Reductive pentose phosphate cycle (Calvin cycle) (module M00165, partly present)]
1. CO2 + D-Ribulose 1,5-bisphosphate => 3-Phospho-D-glycerate. Reaction R00024. No gene is listed for this step.
2. 3-Phospho-D-glycerate <=> 3-Phospho-D-glyceroyl phosphate. Reaction R01512 (AFK63_02230), as in step 7 of module M00001.
3. 3-Phospho-D-glyceroyl phosphate <=> D-Glyceraldehyde 3-phosphate. Reaction R01061 (AFK63_10260, AFK63_14210), as in step 6 of module M00001.
4. D-Glyceraldehyde 3-phosphate <=> Glycerone phosphate. Reaction R01015 (AFK63_17900), as in step 5 of module M00001.
5. D-Glyceraldehyde 3-phosphate + Glycerone phosphate <=> D-Fructose 1,6-bisphosphate. Reaction R01068 (AFK63_02235, AFK63_05265), as in step 4 of module M00001.
6. D-Fructose 1,6-bisphosphate => D-Fructose 6-phosphate. D-Fructose 1,6-bisphosphate + H2O <=> D-Fructose 6-phosphate + Orthophosphate (R00762, EC 3.1.3.11). Catalysed by fructose-1,6-bisphosphatase II: AFK63_17880; fructose-1,6-bisphosphatase I: AFK63_01475.
7. D-Fructose 6-phosphate + D-Glyceraldehyde 3-phosphate <=> D-Erythrose 4-phosphate + D-Xylulose 5-phosphate. Reaction R01067 (AFK63_02215, AFK63_03870, AFK63_04275, AFK63_04280, AFK63_05960, AFK63_05965), as in step 8 of module M00004.
8. D-Erythrose 4-phosphate + Glycerone phosphate => Sedoheptulose 1,7-bisphosphate. Sedoheptulose 1,7-bisphosphate <=> Glycerone phosphate + D-Erythrose 4-phosphate (R01829, EC 4.1.2.13). Catalysed by fructose-bisphosphate aldolase, class II: AFK63_02235; fructose-bisphosphate aldolase, class I: AFK63_05265.
9. From the product of step 7: D-Erythrose 4-phosphate + D-Fructose 6-phosphate <=> Sedoheptulose 7-phosphate + D-Glyceraldehyde 3-phosphate. Reaction R08575 (AFK63_03875, AFK63_15330), as in step 7 of module M00004.
10. From the product of step 8: Sedoheptulose 1,7-bisphosphate => Sedoheptulose 7-phosphate. Reaction R01845. No gene is listed for this step.
11. Sedoheptulose 7-phosphate + D-Glyceraldehyde 3-phosphate <=> D-Ribose 5-phosphate + D-Xylulose 5-phosphate. Reaction R01641 (AFK63_02215, AFK63_03870, AFK63_04275, AFK63_04280, AFK63_05960, AFK63_05965), as in step 6 of module M00004.
12. D-Ribose 5-phosphate <=> D-Ribulose 5-phosphate. Reaction R01056 (AFK63_02260), as in step 5 of module M00004.
13. From the product of step 11: D-Xylulose 5-phosphate <=> D-Ribulose 5-phosphate. Reaction R01529 (AFK63_00160), as in step 4 of module M00004.
14. D-Ribulose 5-phosphate => D-Ribulose 1,5-bisphosphate. ATP + D-Ribulose 5-phosphate <=> ADP + D-Ribulose 1,5-bisphosphate (R01523, EC 2.7.1.19). Catalysed by phosphoribulokinase: AFK63_00260.

[Reductive citrate cycle (Arnon-Buchanan cycle) (module M00173, partly present)]
1. Acetyl-CoA <=> Pyruvate. Reaction R01196 (AFK63_08185), as in the alternative to steps 1-3 of module M00307. Alternatively: Reaction R10866 (AFK63_08185), as in the alternative to steps 1-3 of module M00307.
2. Pyruvate => Phosphoenolpyruvate. ATP + Pyruvate + H2O <=> AMP + Phosphoenolpyruvate + Orthophosphate (R00199, EC 2.7.9.2). Catalysed by pyruvate, water dikinase: AFK63_09970.
3. Phosphoenolpyruvate => Oxaloacetate. Orthophosphate + Oxaloacetate <=> H2O + Phosphoenolpyruvate + CO2 (R00345, EC 4.1.1.31). Catalysed by phosphoenolpyruvate carboxylase: AFK63_17560.
4. Oxaloacetate <=> (S)-Malate. Reaction R00342 (AFK63_16635), as in step 10 of module M00009.
5. (S)-Malate <=> Fumarate. Reaction R01082 (AFK63_09390, fumC), as in step 9 of module M00009.
6. Fumarate <=> Succinate. Reaction R02164 (sdhA, sdhB, sdhC, sdhD, AFK63_01110, AFK63_01105, AFK63_01100, AFK63_01095), as in step 8 of module M00009.
7. Succinate <=> Succinyl-CoA. Reaction R00405 (AFK63_12525, sucC), as in step 7 of module M00009.
8. Succinyl-CoA <=> 2-Oxoglutarate. Reaction R01197. No gene is listed for this step.
9. 2-Oxoglutarate <=> Isocitrate. Reaction R00267 (AFK63_10710), as in step 3 of module M00009.
10. Isocitrate => cis-Aconitate. Reaction R01900 (AFK63_14855, AFK63_07600), as in step 2 of module M00009.
11. cis-Aconitate => Citrate. Reaction R01325 (AFK63_14855, AFK63_07600), as in step 2 of module M00009.
12. Citrate => (3S)-Citryl-CoA. Reaction R01322. No gene is listed for this step.
13. (3S)-Citryl-CoA => Oxaloacetate + Acetyl-CoA. Reaction R00354. No gene is listed for this step.

[Further reactions]
  Acetyl-CoA => Malonyl-CoA. ATP + Acetyl-CoA + HCO3- <=> ADP + Orthophosphate + Malonyl-CoA (R00742, EC 6.4.1.2). Catalysed by acetyl-CoA carboxylase, biotin carboxylase subunit: AFK63_16750; acetyl-CoA carboxylase carboxyl transferase subunit alpha: AFK63_14540; acetyl-CoA carboxylase carboxyl transferase subunit beta: AFK63_04460; acetyl-CoA carboxylase biotin carboxyl carrier protein: AFK63_16745.
  3-Hydroxypropionyl-CoA => Propenoyl-CoA. 3-Hydroxypropionyl-CoA <=> Propenoyl-CoA + H2O (R03045, EC 4.2.1.17). Catalysed by 3-hydroxyacyl-CoA dehydrogenase / enoyl-CoA hydratase / 3-hydroxybutyryl-CoA epimerase: fadJ (AFK63_04375); 3-hydroxyacyl-CoA dehydrogenase / enoyl-CoA hydratase / 3-hydroxybutyryl-CoA epimerase / enoyl-CoA isomerase: fadB (AFK63_17075).
  Crotonoyl-CoA <=> (S)-3-Hydroxybutanoyl-CoA. (S)-3-Hydroxybutanoyl-CoA <=> Crotonoyl-CoA + H2O (R03026, EC 4.2.1.17). Catalysed by 3-hydroxyacyl-CoA dehydrogenase / enoyl-CoA hydratase / 3-hydroxybutyryl-CoA epimerase: fadJ; 3-hydroxyacyl-CoA dehydrogenase / enoyl-CoA hydratase / 3-hydroxybutyryl-CoA epimerase / enoyl-CoA isomerase: fadB.
  (S)-3-Hydroxybutanoyl-CoA <=> Acetoacetyl-CoA. (S)-3-Hydroxybutanoyl-CoA + NAD+ <=> Acetoacetyl-CoA + NADH + H+ (R01975, EC 1.1.1.35). Catalysed by 3-hydroxyacyl-CoA dehydrogenase / enoyl-CoA hydratase / 3-hydroxybutyryl-CoA epimerase: fadJ; 3-hydroxyacyl-CoA dehydrogenase / enoyl-CoA hydratase / 3-hydroxybutyryl-CoA epimerase / enoyl-CoA isomerase: fadB.
  Acetoacetyl-CoA <=> Acetyl-CoA. 2 Acetyl-CoA <=> CoA + Acetoacetyl-CoA (R00238, EC 2.3.1.9). Catalysed by acetyl-CoA C-acetyltransferase: AFK63_02410.
  Hydrogen peroxide => Oxygen. 2 Hydrogen peroxide <=> Oxygen + 2 H2O (R00009, EC 1.11.1.6). Catalysed by catalase: katE (AFK63_10145).
  Glycine => L-Serine. 5,10-Methylenetetrahydrofolate + Glycine + H2O <=> Tetrahydrofolate + L-Serine (R00945, EC 2.1.2.1). Catalysed by glycine hydroxymethyltransferase: AFK63_03470.
  (S)-Malate <=> Pyruvate. (S)-Malate + NAD+ <=> Pyruvate + CO2 + NADH + H+ (R00214, EC 1.1.1.38). Catalysed by malate dehydrogenase (oxaloacetate-decarboxylating): AFK63_14160.
  Acetate => Acetyl-CoA. ATP + Acetate + CoA <=> AMP + Diphosphate + Acetyl-CoA (R00235, EC 6.2.1.1). Catalysed by acetyl-CoA synthetase: AFK63_00935.
  CO2 => Formate. CO2 + Hydrogen <=> Formate (R12754, EC 1.17.98.5). Catalysed by formate dehydrogenase (hydrogenase) / hydrogen-dependent carbon dioxide reductase: AFK63_09750, AFK63_09755, AFK63_09770.
  10-Formyltetrahydrofolate => 5,10-Methenyltetrahydrofolate. 5,10-Methenyltetrahydrofolate + H2O <=> 10-Formyltetrahydrofolate + H+ (R01655, EC 3.5.4.9). Catalysed by methylenetetrahydrofolate dehydrogenase (NADP+) / methenyltetrahydrofolate cyclohydrolase: AFK63_13130.
  5,10-Methenyltetrahydrofolate => 5,10-Methylenetetrahydrofolate. 5,10-Methylenetetrahydrofolate + NADP+ <=> 5,10-Methenyltetrahydrofolate + NADPH (R01220, EC 1.5.1.5). Catalysed by methylenetetrahydrofolate dehydrogenase (NADP+) / methenyltetrahydrofolate cyclohydrolase: AFK63_13130.
  5,10-Methylenetetrahydrofolate => 5-Methyltetrahydrofolate. 5-Methyltetrahydrofolate + NAD+ <=> 5,10-Methylenetetrahydrofolate + NADH + H+ (R07168, EC 1.5.1.54). Catalysed by methylenetetrahydrofolate reductase (NADH): metF (AFK63_17590).
  3-Oxopropanoate => Acetyl-CoA. 3-Oxopropanoate + CoA + NAD+ <=> Acetyl-CoA + CO2 + NADH + H+ (R00705, EC 1.2.1.18, 1.2.1.27). Catalysed by malonate-semialdehyde dehydrogenase (acetylating) / methylmalonate-semialdehyde dehydrogenase: AFK63_14145.
  3-Oxopropanoate => Acetyl-CoA. 3-Oxopropanoate + CoA + NADP+ <=> Acetyl-CoA + CO2 + NADPH + H+ (R00706, EC 1.2.1.18). Catalysed by malonate-semialdehyde dehydrogenase (acetylating) / methylmalonate-semialdehyde dehydrogenase: AFK63_14145.
  2-Dehydro-3-deoxy-D-gluconate => 2-Dehydro-3-deoxy-6-phospho-D-gluconate. ATP + 2-Dehydro-3-deoxy-D-gluconate <=> ADP + 2-Dehydro-3-deoxy-6-phospho-D-gluconate (R01541, EC 2.7.1.45). Catalysed by 2-dehydro-3-deoxygluconokinase: AFK63_19380, AFK63_19535.
  Oxaloacetate => Phosphoenolpyruvate. ATP + Oxaloacetate <=> ADP + Phosphoenolpyruvate + CO2 (R00341, EC 4.1.1.49). Catalysed by phosphoenolpyruvate carboxykinase (ATP): AFK63_00075.
  (S)-Malate <=> Pyruvate + CO2. (S)-Malate + NADP+ <=> Pyruvate + CO2 + NADPH + H+ (R00216, EC 1.1.1.40). Catalysed by malate dehydrogenase (oxaloacetate-decarboxylating)(NADP+): AFK63_03880.
  D-Ribose 5-phosphate <=> 5-Phospho-alpha-D-ribose 1-diphosphate. ATP + D-Ribose 5-phosphate <=> AMP + 5-Phospho-alpha-D-ribose 1-diphosphate (R01049, EC 2.7.6.1). Catalysed by ribose-phosphate pyrophosphokinase: AFK63_00280, AFK63_07205.
  (Z)-But-2-ene-1,2,3-tricarboxylate <=> (2S,3R)-3-Hydroxybutane-1,2,3-tricarboxylate. (2S,3R)-3-Hydroxybutane-1,2,3-tricarboxylate <=> (Z)-But-2-ene-1,2,3-tricarboxylate + H2O (R04425, EC 4.2.1.99). Catalysed by aconitate hydratase 2 / 2-methylisocitrate dehydratase: AFK63_14855; aconitate hydratase A / 2-methylisocitrate dehydratase: AFK63_07600.
  Succinate semialdehyde <=> 4-Hydroxybutanoic acid. 4-Hydroxybutanoic acid + NAD+ <=> Succinate semialdehyde + NADH + H+ (R01644, EC 1.1.1.61). Catalysed by 4-hydroxybutyrate dehydrogenase / sulfolactaldehyde 3-reductase: AFK63_18745.
  2-Oxoglutarate => Succinyl-CoA. 2-Oxoglutarate + CoA + NAD+ <=> Succinyl-CoA + CO2 + NADH + H+ (R08549, EC 1.2.1.105). Catalysed by 2-oxoglutarate dehydrogenase E1 component: AFK63_12540; dihydrolipoyl dehydrogenase: AFK63_14860; 2-oxoglutarate dehydrogenase E2 component (dihydrolipoamide succinyltransferase): AFK63_12535.
  alpha-D-Glucose 6-phosphate <=> beta-D-Fructose 6-phosphate (R02740, EC 5.3.1.9). Catalysed by glucose-6-phosphate isomerase: pgi.
  L-Serine => Ammonia + Pyruvate. L-Serine <=> Pyruvate + Ammonia (R00220, EC 4.3.1.17, 4.3.1.19). Catalysed by L-serine dehydratase: AFK63_02670, AFK63_06875; threonine dehydratase: AFK63_17425.
  Ammonia => Carbamoyl phosphate. ATP + Ammonia + HCO3- <=> ADP + Carbamoyl phosphate + H2O (R00150, EC 2.7.2.2). Catalysed by carbamate kinase: AFK63_15975.
  Formate => CO2. Formate + NAD+ <=> H+ + CO2 + NADH (R00519, EC 1.17.1.9). Catalysed by formate dehydrogenase major subunit: AFK63_17795, AFK63_17800; formate dehydrogenase iron-sulfur subunit: AFK63_17805; formate dehydrogenase subunit gamma: AFK63_17810.
  D-Gluconic acid => 6-Phospho-D-gluconate. ATP + D-Gluconic acid <=> ADP + 6-Phospho-D-gluconate (R01737, EC 2.7.1.12). Catalysed by gluconokinase: gntK (AFK63_19855).
  Formaldehyde => Formate. S-Formylglutathione + H2O <=> Formate + Glutathione (R00527, EC 3.1.2.12). Catalysed by S-formylglutathione hydrolase: AFK63_05055.
  Formaldehyde => Formate. S-(Hydroxymethyl)glutathione + NAD+ <=> S-Formylglutathione + NADH + H+ (R06983, EC 1.1.1.284). Catalysed by S-(hydroxymethyl)glutathione dehydrogenase / alcohol dehydrogenase: AFK63_08320.

[Modules complete in this genome]
  Serine biosynthesis, glycerate-3P => serine (M00020)
  Cysteine biosynthesis, serine => cysteine (M00021)
  Citrate cycle, first carbon oxidation, oxaloacetate => 2-oxoglutarate (M00010)
  Citrate cycle, second carbon oxidation, 2-oxoglutarate => oxaloacetate (M00011)
  Glyoxylate cycle (M00012)
  Glycolysis, core module involving three-carbon compounds (M00002)
  Pentose phosphate pathway (Pentose phosphate cycle) (M00004)
  PRPP biosynthesis, ribose-5P => PRPP (M00005)
  Pentose phosphate pathway, oxidative phase, glucose-6P => ribulose-5P (M00006)
  Glycolysis (Embden-Meyerhof pathway), glucose => pyruvate (M00001)
  Pentose phosphate pathway, non-oxidative phase, fructose-6P => ribose-5P (M00007)
  Entner-Doudoroff pathway, glucose-6P => glyceraldehyde-3P + pyruvate (M00008)
  Citrate cycle (TCA cycle, Krebs cycle) (M00009)
  Glycine cleavage system (M00621)
  Phosphate acetyltransferase-acetate kinase pathway, acetyl-CoA => acetate (M00579)
  CAM (Crassulacean acid metabolism), dark (M00168)
  Pyruvate oxidation, pyruvate => acetyl-CoA (M00307)
